Pathway: Biosynthesis of amino acids - Allobosea sp. RAC05
KEGG pathway bos01230
Organism: Allobosea sp. RAC05 (Prokaryotes > Bacteria > Alphaproteobacteria > Allobosea)
The steps and any description are KEGG's general ones. This genome's genes are matched to them by orthology.
Class: Pathway map

Valine/isoleucine biosynthesis, pyruvate => valine / 2-oxobutanoate => isoleucine (module M00019, complete in this genome):
1) Pyruvate => (S)-2-Acetolactate. (S)-2-Acetolactate + CO2 <=> 2 Pyruvate (R00226, EC 2.2.1.6). Catalysed by acetolactate synthase I/II/III large subunit: BSY19_1356, BSY19_1394, ilvB (BSY19_3483), BSY19_723; acetolactate synthase I/III small subunit: ilvN (BSY19_3480).
2) (S)-2-Acetolactate <=> 3-Hydroxy-3-methyl-2-oxobutanoic acid (R05071, EC 1.1.1.86). Catalysed by ketol-acid reductoisomerase: ilvC (BSY19_3475).
3) 3-Hydroxy-3-methyl-2-oxobutanoic acid => (R)-2,3-Dihydroxy-3-methylbutanoate. (R)-2,3-Dihydroxy-3-methylbutanoate + NADP+ <=> 3-Hydroxy-3-methyl-2-oxobutanoic acid + NADPH + H+ (R04440, EC 1.1.1.86). Catalysed by ketol-acid reductoisomerase: ilvC.
  Alternative to steps 2-3: (S)-2-Acetolactate => (R)-2,3-Dihydroxy-3-methylbutanoate. (R)-2,3-Dihydroxy-3-methylbutanoate + NADP+ <=> (S)-2-Acetolactate + NADPH + H+ (R04439, EC 1.1.1.86). Catalysed by ketol-acid reductoisomerase: ilvC.
4) (R)-2,3-Dihydroxy-3-methylbutanoate => 3-Methyl-2-oxobutanoic acid. (R)-2,3-Dihydroxy-3-methylbutanoate <=> 3-Methyl-2-oxobutanoic acid + H2O (R04441, EC 4.2.1.9). Catalysed by dihydroxy-acid dehydratase: ilvD (BSY19_2933).
5) 3-Methyl-2-oxobutanoic acid <=> L-Valine. L-Valine + 2-Oxoglutarate <=> 3-Methyl-2-oxobutanoic acid + L-Glutamate (R01214, EC 2.6.1.42). Catalysed by branched-chain amino acid aminotransferase: BSY19_1646, ilvE (BSY19_3770).
6) New starting compound: 2-Oxobutanoate => (S)-2-Aceto-2-hydroxybutanoate. Pyruvate + 2-Oxobutanoate <=> (S)-2-Aceto-2-hydroxybutanoate + CO2 (R08648, EC 2.2.1.6). Catalysed by acetolactate synthase I/II/III large subunit: BSY19_1356, BSY19_1394, ilvB, BSY19_723; acetolactate synthase I/III small subunit: ilvN.
7) (S)-2-Aceto-2-hydroxybutanoate <=> (R)-3-Hydroxy-3-methyl-2-oxopentanoate (R05069, EC 1.1.1.86). Catalysed by ketol-acid reductoisomerase: ilvC.
8) (R)-3-Hydroxy-3-methyl-2-oxopentanoate => (R)-2,3-Dihydroxy-3-methylpentanoate. (R)-2,3-Dihydroxy-3-methylpentanoate + NADP+ <=> (R)-3-Hydroxy-3-methyl-2-oxopentanoate + NADPH + H+ (R05068, EC 1.1.1.86). Catalysed by ketol-acid reductoisomerase: ilvC.
9) (R)-2,3-Dihydroxy-3-methylpentanoate => (S)-3-Methyl-2-oxopentanoic acid. (R)-2,3-Dihydroxy-3-methylpentanoate <=> (S)-3-Methyl-2-oxopentanoic acid + H2O (R05070, EC 4.2.1.9). Catalysed by dihydroxy-acid dehydratase: ilvD.
10) (S)-3-Methyl-2-oxopentanoic acid <=> L-Isoleucine. L-Isoleucine + 2-Oxoglutarate <=> (S)-3-Methyl-2-oxopentanoic acid + L-Glutamate (R02199, EC 2.6.1.42). Catalysed by branched-chain amino acid aminotransferase: BSY19_1646, ilvE.

Lysine biosynthesis, succinyl-DAP pathway, aspartate => lysine (module M00016, complete in this genome):
1) L-Aspartate => 4-Phospho-L-aspartate. ATP + L-Aspartate <=> ADP + 4-Phospho-L-aspartate (R00480, EC 2.7.2.4). Catalysed by aspartate kinase: BSY19_2136.
2) 4-Phospho-L-aspartate => L-Aspartate 4-semialdehyde. L-Aspartate 4-semialdehyde + Orthophosphate + NADP+ <=> 4-Phospho-L-aspartate + NADPH + H+ (R02291, EC 1.2.1.11). Catalysed by aspartate-semialdehyde dehydrogenase: asd (BSY19_4351).
3) L-Aspartate 4-semialdehyde => (2S,4S)-4-Hydroxy-2,3,4,5-tetrahydrodipicolinate. L-Aspartate 4-semialdehyde + Pyruvate <=> (2S,4S)-4-Hydroxy-2,3,4,5-tetrahydrodipicolinate + H2O (R10147, EC 4.3.3.7). Catalysed by 4-hydroxy-tetrahydrodipicolinate synthase: dapA (BSY19_2164), BSY19_3934, BSY19_4075, dapA (BSY19_4259), BSY19_4397, BSY19_4441, BSY19_526.
4) (2S,4S)-4-Hydroxy-2,3,4,5-tetrahydrodipicolinate => 2,3,4,5-Tetrahydrodipicolinate. 2,3,4,5-Tetrahydrodipicolinate + NAD+ + H2O <=> (2S,4S)-4-Hydroxy-2,3,4,5-tetrahydrodipicolinate + NADH + H+ (R04198, EC 1.17.1.8). Catalysed by 4-hydroxy-tetrahydrodipicolinate reductase: dapB (BSY19_1226). Alternatively: 2,3,4,5-Tetrahydrodipicolinate + NADP+ + H2O <=> (2S,4S)-4-Hydroxy-2,3,4,5-tetrahydrodipicolinate + NADPH + H+ (R04199, EC 1.17.1.8). Catalysed by 4-hydroxy-tetrahydrodipicolinate reductase: dapB.
5) 2,3,4,5-Tetrahydrodipicolinate => N-Succinyl-2-L-amino-6-oxoheptanedioate. Succinyl-CoA + 2,3,4,5-Tetrahydrodipicolinate + H2O <=> CoA + N-Succinyl-2-L-amino-6-oxoheptanedioate (R04365, EC 2.3.1.117). Catalysed by 2,3,4,5-tetrahydropyridine-2,6-dicarboxylate N-succinyltransferase: dapD (BSY19_861).
6) N-Succinyl-2-L-amino-6-oxoheptanedioate => N-Succinyl-LL-2,6-diaminoheptanedioate. N-Succinyl-LL-2,6-diaminoheptanedioate + 2-Oxoglutarate <=> N-Succinyl-2-L-amino-6-oxoheptanedioate + L-Glutamate (R04475, EC 2.6.1.17). Catalysed by acetylornithine/N-succinyldiaminopimelate aminotransferase: argD (BSY19_358); N-succinyldiaminopimelate aminotransferase: BSY19_479.
7) N-Succinyl-LL-2,6-diaminoheptanedioate => LL-2,6-Diaminoheptanedioate. N-Succinyl-LL-2,6-diaminoheptanedioate + H2O <=> Succinate + LL-2,6-Diaminoheptanedioate (R02734, EC 3.5.1.18). Catalysed by succinyl-diaminopimelate desuccinylase: dapE (BSY19_1240).
8) LL-2,6-Diaminoheptanedioate <=> meso-2,6-Diaminoheptanedioate (R02735, EC 5.1.1.7). Catalysed by diaminopimelate epimerase: dapF (BSY19_3710).
9) meso-2,6-Diaminoheptanedioate => L-Lysine. meso-2,6-Diaminoheptanedioate <=> L-Lysine + CO2 (R00451, EC 4.1.1.20). Catalysed by diaminopimelate decarboxylase: lysA (BSY19_4276).

Methionine biosynthesis, aspartate => homoserine => methionine (module M00017, complete in this genome):
1) L-Aspartate => 4-Phospho-L-aspartate. Reaction R00480 (BSY19_2136), as in step 1 of module M00016.
2) 4-Phospho-L-aspartate => L-Aspartate 4-semialdehyde. Reaction R02291 (asd), as in step 2 of module M00016.
3) L-Aspartate 4-semialdehyde => L-Homoserine. L-Homoserine + NAD+ <=> L-Aspartate 4-semialdehyde + NADH + H+ (R01773, EC 1.1.1.3). Catalysed by homoserine dehydrogenase: BSY19_2263. Alternatively: L-Homoserine + NADP+ <=> L-Aspartate 4-semialdehyde + NADPH + H+ (R01775, EC 1.1.1.3). Catalysed by homoserine dehydrogenase: BSY19_2263.
4) L-Homoserine => O-Succinyl-L-homoserine. Succinyl-CoA + L-Homoserine <=> CoA + O-Succinyl-L-homoserine (R01777, EC 2.3.1.46). Catalysed by homoserine O-acetyltransferase/O-succinyltransferase: metX (BSY19_1380), BSY19_3028.
5) O-Succinyl-L-homoserine => L-Cystathionine. O-Succinyl-L-homoserine + L-Cysteine <=> L-Cystathionine + Succinate (R03260, EC 2.5.1.48). Catalysed by cystathionine gamma-synthase: BSY19_4673.
6) From the product of step 3: L-Homoserine => O-Phospho-L-homoserine. ATP + L-Homoserine <=> ADP + O-Phospho-L-homoserine (R01771, EC 2.7.1.39). Catalysed by homoserine kinase type II: thrB (BSY19_1526).
7) O-Phospho-L-homoserine => L-Cystathionine. Reaction R13363. No gene is listed for this step.
8) L-Cystathionine => L-Homocysteine. L-Cystathionine + H2O <=> L-Homocysteine + Ammonia + Pyruvate (R01286, EC 4.4.1.13). Catalysed by cysteine-S-conjugate beta-lyase: metC (BSY19_2825), metC (BSY19_942); cysteine-S-conjugate beta-lyase: BSY19_3540.
9) L-Homocysteine => L-Methionine. 5-Methyltetrahydrofolate + L-Homocysteine <=> Tetrahydrofolate + L-Methionine (R00946, EC 2.1.1.13). Catalysed by 5-methyltetrahydrofolate--homocysteine methyltransferase: metH (BSY19_3562). Alternatively: 5-Methyltetrahydropteroyltri-L-glutamate + L-Homocysteine <=> Tetrahydropteroyltri-L-glutamate + L-Methionine (R04405, EC 2.1.1.14). Catalysed by 5-methyltetrahydropteroyltriglutamate--homocysteine methyltransferase: BSY19_3643.

Histidine biosynthesis, PRPP => histidine (module M00026, complete in this genome):
1) 5-Phospho-alpha-D-ribose 1-diphosphate => 1-(5-Phospho-D-ribosyl)-ATP. 1-(5-Phospho-D-ribosyl)-ATP + Diphosphate <=> ATP + 5-Phospho-alpha-D-ribose 1-diphosphate (R01071, EC 2.4.2.17). Catalysed by ATP phosphoribosyltransferase: hisG (BSY19_1731); ATP phosphoribosyltransferase regulatory subunit: BSY19_1730.
2) 1-(5-Phospho-D-ribosyl)-ATP => Phosphoribosyl-AMP. 1-(5-Phospho-D-ribosyl)-ATP + H2O <=> Phosphoribosyl-AMP + Diphosphate (R04035, EC 3.6.1.31). Catalysed by phosphoribosyl-ATP pyrophosphohydrolase: hisE (BSY19_200), hisE (BSY19_484).
3) Phosphoribosyl-AMP => 5-(5-Phospho-D-ribosylaminoformimino)-1-(5-phosphoribosyl)-imidazole-4-carboxamide. Phosphoribosyl-AMP + H2O <=> 5-(5-Phospho-D-ribosylaminoformimino)-1-(5-phosphoribosyl)-imidazole-4-carboxamide (R04037, EC 3.5.4.19). Catalysed by phosphoribosyl-AMP cyclohydrolase: BSY19_3249.
4) 5-(5-Phospho-D-ribosylaminoformimino)-1-(5-phosphoribosyl)-imidazole-4-carboxamide <=> N-(5'-Phospho-D-1'-ribulosylformimino)-5-amino-1-(5''-phospho-D-ribosyl)-4-imidazolecarboxamide (R04640, EC 5.3.1.16). Catalysed by phosphoribosylformimino-5-aminoimidazole carboxamide ribotide isomerase: hisA (BSY19_457).
5) N-(5'-Phospho-D-1'-ribulosylformimino)-5-amino-1-(5''-phospho-D-ribosyl)-4-imidazolecarboxamide => D-erythro-1-(Imidazol-4-yl)glycerol 3-phosphate. N-(5'-Phospho-D-1'-ribulosylformimino)-5-amino-1-(5''-phospho-D-ribosyl)-4-imidazolecarboxamide + L-Glutamine <=> D-erythro-1-(Imidazol-4-yl)glycerol 3-phosphate + 1-(5'-Phosphoribosyl)-5-amino-4-imidazolecarboxamide + L-Glutamate (R04558, EC 4.3.2.10). Catalysed by imidazole glycerol-phosphate synthase subunit HisF: hisF (BSY19_485); imidazole glycerol-phosphate synthase subunit HisH: hisH (BSY19_456).
6) D-erythro-1-(Imidazol-4-yl)glycerol 3-phosphate => 3-(Imidazol-4-yl)-2-oxopropyl phosphate. D-erythro-1-(Imidazol-4-yl)glycerol 3-phosphate <=> 3-(Imidazol-4-yl)-2-oxopropyl phosphate + H2O (R03457, EC 4.2.1.19). Catalysed by imidazoleglycerol-phosphate dehydratase: BSY19_454.
7) 3-(Imidazol-4-yl)-2-oxopropyl phosphate => L-Histidinol phosphate. L-Histidinol phosphate + 2-Oxoglutarate <=> 3-(Imidazol-4-yl)-2-oxopropyl phosphate + L-Glutamate (R03243, EC 2.6.1.9). Catalysed by histidinol-phosphate aminotransferase: hisC (BSY19_1382).
8) L-Histidinol phosphate => L-Histidinol. L-Histidinol phosphate + H2O <=> L-Histidinol + Orthophosphate (R03013, EC 3.1.3.15). Catalysed by histidinol-phosphatase: hisN (BSY19_4316).
9) L-Histidinol => L-Histidinal. L-Histidinol + NAD+ <=> L-Histidinal + NADH + H+ (R03012, EC 1.1.1.23). Catalysed by histidinol dehydrogenase: hisD (BSY19_1333).
10) L-Histidinal => L-Histidine. L-Histidinal + H2O + NAD+ <=> L-Histidine + NADH + H+ (R01163, EC 1.1.1.23). Catalysed by histidinol dehydrogenase: hisD.

Shikimate pathway, phosphoenolpyruvate + erythrose-4P => chorismate (module M00022, complete in this genome):
1) Phosphoenolpyruvate + D-Erythrose 4-phosphate => 2-Dehydro-3-deoxy-D-arabino-heptonate 7-phosphate. Phosphoenolpyruvate + D-Erythrose 4-phosphate + H2O <=> 2-Dehydro-3-deoxy-D-arabino-heptonate 7-phosphate + Orthophosphate (R01826, EC 2.5.1.54). Catalysed by 3-deoxy-7-phosphoheptulonate synthase: BSY19_1970.
2) 2-Dehydro-3-deoxy-D-arabino-heptonate 7-phosphate => 3-Dehydroquinate. 2-Dehydro-3-deoxy-D-arabino-heptonate 7-phosphate <=> 3-Dehydroquinate + Orthophosphate (R03083, EC 4.2.3.4). Catalysed by 3-dehydroquinate synthase: aroB (BSY19_64).
3) 3-Dehydroquinate => 3-Dehydroshikimate. 3-Dehydroquinate <=> 3-Dehydroshikimate + H2O (R03084, EC 4.2.1.10). Catalysed by 3-dehydroquinate dehydratase II: aroQ (BSY19_2793).
4) 3-Dehydroshikimate => Shikimate. Shikimate + NADP+ <=> 3-Dehydroshikimate + NADPH + H+ (R02413, EC 1.1.1.25). Catalysed by shikimate dehydrogenase: aroE (BSY19_304).
5) Shikimate => Shikimate 3-phosphate. ATP + Shikimate <=> ADP + Shikimate 3-phosphate (R02412, EC 2.7.1.71). Catalysed by shikimate kinase: BSY19_63.
6) Shikimate 3-phosphate => 5-O-(1-Carboxyvinyl)-3-phosphoshikimate. Phosphoenolpyruvate + Shikimate 3-phosphate <=> Orthophosphate + 5-O-(1-Carboxyvinyl)-3-phosphoshikimate (R03460, EC 2.5.1.19). Catalysed by 3-phosphoshikimate 1-carboxyvinyltransferase: aroA (BSY19_465).
7) 5-O-(1-Carboxyvinyl)-3-phosphoshikimate => Chorismate. 5-O-(1-Carboxyvinyl)-3-phosphoshikimate <=> Chorismate + Orthophosphate (R01714, EC 4.2.3.5). Catalysed by chorismate synthase: aroC (BSY19_3989).

Tryptophan biosynthesis, chorismate => tryptophan (module M00023, complete in this genome):
1) Chorismate => Anthranilate. Chorismate + Ammonia <=> Anthranilate + Pyruvate + H2O (R00985, EC 4.1.3.27). Catalysed by anthranilate synthase component I: trpE (BSY19_2925); anthranilate synthase component II: BSY19_2558. Alternatively: Chorismate + L-Glutamine <=> Anthranilate + Pyruvate + L-Glutamate (R00986, EC 4.1.3.27). Catalysed by anthranilate synthase component I: trpE; anthranilate synthase component II: BSY19_2558.
2) Anthranilate => N-(5-Phospho-D-ribosyl)anthranilate. N-(5-Phospho-D-ribosyl)anthranilate + Diphosphate <=> Anthranilate + 5-Phospho-alpha-D-ribose 1-diphosphate (R01073, EC 2.4.2.18). Catalysed by anthranilate phosphoribosyltransferase: trpD (BSY19_2557).
3) N-(5-Phospho-D-ribosyl)anthranilate <=> 1-(2-Carboxyphenylamino)-1-deoxy-D-ribulose 5-phosphate (R03509, EC 5.3.1.24). Catalysed by phosphoribosylanthranilate isomerase: BSY19_389.
4) 1-(2-Carboxyphenylamino)-1-deoxy-D-ribulose 5-phosphate => Indoleglycerol phosphate. 1-(2-Carboxyphenylamino)-1-deoxy-D-ribulose 5-phosphate <=> Indoleglycerol phosphate + CO2 + H2O (R03508, EC 4.1.1.48). Catalysed by indole-3-glycerol phosphate synthase: BSY19_2556.
5) Indoleglycerol phosphate => L-Tryptophan. L-Serine + Indoleglycerol phosphate <=> L-Tryptophan + D-Glyceraldehyde 3-phosphate + H2O (R02722, EC 4.2.1.20). Catalysed by tryptophan synthase alpha chain: trpA (BSY19_461); tryptophan synthase beta chain: trpB (BSY19_388).

Ornithine biosynthesis, glutamate => ornithine (module M00028, complete in this genome):
1) L-Glutamate => N-Acetyl-L-glutamate. Acetyl-CoA + L-Glutamate <=> CoA + N-Acetyl-L-glutamate (R00259, EC 2.3.1.1). Catalysed by glutamate N-acetyltransferase / amino-acid N-acetyltransferase: argJ (BSY19_24); N-acetylglutamate synthase: BSY19_73.
2) N-Acetyl-L-glutamate => N-Acetyl-L-glutamate 5-phosphate. ATP + N-Acetyl-L-glutamate <=> ADP + N-Acetyl-L-glutamate 5-phosphate (R02649, EC 2.7.2.8). Catalysed by acetylglutamate kinase: argB (BSY19_451).
3) N-Acetyl-L-glutamate 5-phosphate => N-Acetyl-L-glutamate 5-semialdehyde. N-Acetyl-L-glutamate 5-semialdehyde + Orthophosphate + NADP+ <=> N-Acetyl-L-glutamate 5-phosphate + NADPH + H+ (R03443, EC 1.2.1.38). Catalysed by N-acetyl-gamma-glutamyl-phosphate reductase: argC (BSY19_2256), argC (BSY19_2920).
4) N-Acetyl-L-glutamate 5-semialdehyde => N-Acetylornithine. N-Acetylornithine + 2-Oxoglutarate <=> N-Acetyl-L-glutamate 5-semialdehyde + L-Glutamate (R02283, EC 2.6.1.11). Catalysed by acetylornithine/N-succinyldiaminopimelate aminotransferase: argD.
5) N-Acetylornithine => L-Ornithine. N-Acetylornithine + H2O <=> Acetate + L-Ornithine (R00669, EC 3.5.1.16). Catalysed by acetylornithine deacetylase: argE (BSY19_1434), argE (BSY19_362), BSY19_697. Alternatively: N-Acetylornithine + L-Glutamate <=> L-Ornithine + N-Acetyl-L-glutamate (R02282, EC 2.3.1.35). Catalysed by glutamate N-acetyltransferase / amino-acid N-acetyltransferase: argJ.

Glycolysis, core module involving three-carbon compounds (module M00002, complete in this genome):
1) Glycerone phosphate <=> D-Glyceraldehyde 3-phosphate. D-Glyceraldehyde 3-phosphate <=> Glycerone phosphate (R01015, EC 5.3.1.1). Catalysed by triosephosphate isomerase (TIM): tpiA (BSY19_2923).
2) D-Glyceraldehyde 3-phosphate <=> 3-Phospho-D-glyceroyl phosphate. D-Glyceraldehyde 3-phosphate + Orthophosphate + NAD+ <=> 3-Phospho-D-glyceroyl phosphate + NADH + H+ (R01061, EC 1.2.1.12). Catalysed by glyceraldehyde 3-phosphate dehydrogenase (phosphorylating): gap (BSY19_4141).
3) 3-Phospho-D-glyceroyl phosphate <=> 3-Phospho-D-glycerate. ATP + 3-Phospho-D-glycerate <=> ADP + 3-Phospho-D-glyceroyl phosphate (R01512, EC 2.7.2.3). Catalysed by phosphoglycerate kinase: BSY19_4143.
4) 3-Phospho-D-glycerate <=> 2-Phospho-D-glycerate. 2-Phospho-D-glycerate <=> 3-Phospho-D-glycerate (R01518, EC 5.4.2.12). Catalysed by 2,3-bisphosphoglycerate-independent phosphoglycerate mutase: gpmI (BSY19_4106).
5) 2-Phospho-D-glycerate <=> Phosphoenolpyruvate. 2-Phospho-D-glycerate <=> Phosphoenolpyruvate + H2O (R00658, EC 4.2.1.11). Catalysed by enolase 1/2/3: eno (BSY19_2343).
6) Phosphoenolpyruvate => Pyruvate. ATP + Pyruvate <=> ADP + Phosphoenolpyruvate (R00200, EC 2.7.1.40). Catalysed by pyruvate kinase: pyk (BSY19_4647).

Pentose phosphate pathway, non-oxidative phase, fructose-6P => ribose-5P (module M00007, complete in this genome):
1) D-Fructose 6-phosphate + D-Glyceraldehyde 3-phosphate <=> D-Erythrose 4-phosphate + D-Xylulose 5-phosphate (R01067, EC 2.2.1.1). Catalysed by transketolase: tkt (BSY19_4140), BSY19_638, BSY19_639, BSY19_984, BSY19_986.
2) D-Erythrose 4-phosphate + D-Fructose 6-phosphate <=> Sedoheptulose 7-phosphate + D-Glyceraldehyde 3-phosphate. Sedoheptulose 7-phosphate + D-Glyceraldehyde 3-phosphate <=> D-Erythrose 4-phosphate + D-Fructose 6-phosphate (R08575, EC 2.2.1.2). Catalysed by transaldolase: tal (BSY19_1354).
3) Sedoheptulose 7-phosphate + D-Glyceraldehyde 3-phosphate <=> D-Ribose 5-phosphate + D-Xylulose 5-phosphate (R01641, EC 2.2.1.1). Catalysed by transketolase: tkt, BSY19_638, BSY19_639, BSY19_984, BSY19_986.
4) D-Xylulose 5-phosphate <=> D-Ribulose 5-phosphate. D-Ribulose 5-phosphate <=> D-Xylulose 5-phosphate (R01529, EC 5.1.3.1). Catalysed by ribulose-phosphate 3-epimerase: rpe (BSY19_3334).
5) D-Ribulose 5-phosphate <=> D-Ribose 5-phosphate. D-Ribose 5-phosphate <=> D-Ribulose 5-phosphate (R01056, EC 5.3.1.6). Catalysed by ribose 5-phosphate isomerase A: rpiA (BSY19_1961).

Serine biosynthesis, glycerate-3P => serine (module M00020, complete in this genome):
1) 3-Phospho-D-glycerate <=> 3-Phosphonooxypyruvate. 3-Phospho-D-glycerate + NAD+ <=> 3-Phosphonooxypyruvate + NADH + H+ (R01513, EC 1.1.1.95). Catalysed by D-3-phosphoglycerate dehydrogenase / 2-oxoglutarate reductase: serA (BSY19_4270), BSY19_4358.
2) 3-Phosphonooxypyruvate <=> O-Phospho-L-serine. O-Phospho-L-serine + 2-Oxoglutarate <=> 3-Phosphonooxypyruvate + L-Glutamate (R04173, EC 2.6.1.52). Catalysed by phosphoserine aminotransferase: BSY19_4269.
3) O-Phospho-L-serine => L-Serine. O-Phospho-L-serine + H2O <=> L-Serine + Orthophosphate (R00582, EC 3.1.3.3). Catalysed by phosphoserine phosphatase: serB (BSY19_3487).

Citrate cycle, first carbon oxidation, oxaloacetate => 2-oxoglutarate (module M00010, complete in this genome):
1) Oxaloacetate + Acetyl-CoA => Citrate. Citrate + CoA <=> Acetyl-CoA + H2O + Oxaloacetate (R00351, EC 2.3.3.1). Catalysed by citrate synthase: gltA (BSY19_2550).
2) Citrate => Isocitrate. Citrate <=> cis-Aconitate + H2O (R01325, EC 4.2.1.3). Catalysed by aconitate hydratase: acnA (BSY19_241). Then: Isocitrate <=> cis-Aconitate + H2O (R01900, EC 4.2.1.3). Catalysed by aconitate hydratase: acnA. Alternatively: Citrate <=> Isocitrate (R01324, EC 4.2.1.3). Catalysed by aconitate hydratase: acnA.
3) Isocitrate => 2-Oxoglutarate. Isocitrate + NADP+ <=> Oxalosuccinate + NADPH + H+ (R01899, EC 1.1.1.42). Catalysed by isocitrate dehydrogenase: BSY19_3392. Then: Oxalosuccinate <=> 2-Oxoglutarate + CO2 (R00268, EC 1.1.1.42). Catalysed by isocitrate dehydrogenase: BSY19_3392. Alternatively: Isocitrate + NADP+ <=> 2-Oxoglutarate + CO2 + NADPH + H+ (R00267, EC 1.1.1.42). Catalysed by isocitrate dehydrogenase: BSY19_3392.

Proline biosynthesis, glutamate => proline (module M00015, complete in this genome):
1) L-Glutamate => L-Glutamyl 5-phosphate. ATP + L-Glutamate <=> ADP + L-Glutamyl 5-phosphate (R00239, EC 2.7.2.11). Catalysed by glutamate 5-kinase: proB (BSY19_4536).
2) L-Glutamyl 5-phosphate => L-Glutamate 5-semialdehyde. L-Glutamate 5-semialdehyde + Orthophosphate + NADP+ <=> L-Glutamyl 5-phosphate + NADPH + H+ (R03313, EC 1.2.1.41). Catalysed by glutamate-5-semialdehyde dehydrogenase: proA (BSY19_4537).
3) L-Glutamate 5-semialdehyde => (S)-1-Pyrroline-5-carboxylate. L-Glutamate 5-semialdehyde <=> (S)-1-Pyrroline-5-carboxylate + H2O (R03314). Non-enzymatic.
4) (S)-1-Pyrroline-5-carboxylate => L-Proline. L-Proline + NADP+ <=> (S)-1-Pyrroline-5-carboxylate + NADPH + H+ (R01251, EC 1.5.1.2). Catalysed by pyrroline-5-carboxylate reductase: proC (BSY19_3777).

Arginine biosynthesis, ornithine => arginine (module M00844, complete in this genome):
1) Carbamoyl phosphate + L-Ornithine => L-Citrulline. Carbamoyl phosphate + L-Ornithine <=> Orthophosphate + L-Citrulline (R01398, EC 2.1.3.3). Catalysed by ornithine carbamoyltransferase: argF (BSY19_359).
2) L-Citrulline + L-Aspartate => N-(L-Arginino)succinate. ATP + L-Citrulline + L-Aspartate <=> AMP + Diphosphate + N-(L-Arginino)succinate (R01954, EC 6.3.4.5). Catalysed by argininosuccinate synthase: argG (BSY19_1206).
3) N-(L-Arginino)succinate => L-Arginine + Fumarate. N-(L-Arginino)succinate <=> Fumarate + L-Arginine (R01086, EC 4.3.2.1). Catalysed by argininosuccinate lyase: argH (BSY19_2404), argH (BSY19_4274).

Cysteine biosynthesis, serine => cysteine (module M00021, complete in this genome):
1) L-Serine => O-Acetyl-L-serine. L-Serine + Acetyl-CoA <=> O-Acetyl-L-serine + CoA (R00586, EC 2.3.1.30). Catalysed by serine O-acetyltransferase: cysE (BSY19_3267).
2) O-Acetyl-L-serine + Hydrogen sulfide => L-Cysteine. O-Acetyl-L-serine + Hydrogen sulfide <=> L-Cysteine + Acetate (R00897, EC 2.5.1.47). Catalysed by cysteine synthase: BSY19_1698, cysK (BSY19_533).

Isoleucine biosynthesis, pyruvate => 2-oxobutanoate (module M00535, partly present):
1) Pyruvate => (R)-2-Methylmalate. Reaction R07399. No gene is listed for this step.
2) (R)-2-Methylmalate => 2-Methylmaleate. (R)-2-Methylmalate <=> 2-Methylmaleate + H2O (R03896, EC 4.2.1.35). Catalysed by 3-isopropylmalate/(R)-2-methylmalate dehydratase large subunit: leuC (BSY19_3721); 3-isopropylmalate/(R)-2-methylmalate dehydratase small subunit: leuD (BSY19_3726).
3) 2-Methylmaleate => D-erythro-3-Methylmalate. 2-Methylmaleate + H2O <=> D-erythro-3-Methylmalate (R03898, EC 4.2.1.35). Catalysed by 3-isopropylmalate/(R)-2-methylmalate dehydratase large subunit: leuC; 3-isopropylmalate/(R)-2-methylmalate dehydratase small subunit: leuD.
4) D-erythro-3-Methylmalate => 2-Oxobutanoate. 2-Oxobutanoate + CO2 + NADH + H+ <=> D-erythro-3-Methylmalate + NAD+ (R00994, EC 1.1.1.85). Catalysed by 3-isopropylmalate dehydrogenase: leuB (BSY19_3680).

Further reactions:
  N-Acetyl-L-citrulline => L-Citrulline. N-Acetyl-L-citrulline + H2O <=> Acetate + L-Citrulline (R09107, EC 3.5.1.16). Catalysed by acetylornithine deacetylase: argE, BSY19_697.
  L-Threonine => 2-Oxobutanoate. L-Threonine <=> 2-Oxobutanoate + Ammonia (R00996, EC 4.3.1.19). Catalysed by threonine dehydratase: BSY19_1298, BSY19_1433, ilvA (BSY19_2193), BSY19_4421.
  L-Methionine => S-Adenosyl-L-methionine. Orthophosphate + Diphosphate + S-Adenosyl-L-methionine <=> ATP + L-Methionine + H2O (R00177, EC 2.5.1.6). Catalysed by S-adenosylmethionine synthetase: metK (BSY19_326).
  L-Arginine => L-Ornithine + Urea. L-Arginine + H2O <=> L-Ornithine + Urea (R00551, EC 3.5.3.1). Catalysed by arginase: rocF (BSY19_2008).
  O-Phospho-L-homoserine => L-Threonine. O-Phospho-L-homoserine + H2O <=> L-Threonine + Orthophosphate (R01466, EC 4.2.3.1). Catalysed by threonine synthase: thrC (BSY19_1544), BSY19_2400.
  D-Fructose 1,6-bisphosphate <=> D-Glyceraldehyde 3-phosphate. D-Fructose 1,6-bisphosphate <=> Glycerone phosphate + D-Glyceraldehyde 3-phosphate (R01068, EC 4.1.2.13). Catalysed by fructose-bisphosphate aldolase, class II: fba (BSY19_4145).
  Prephenate => Phenylpyruvate. Prephenate <=> Phenylpyruvate + H2O + CO2 (R01373, EC 4.2.1.51). Catalysed by prephenate dehydratase: BSY19_1345.
  Phenylpyruvate => L-Phenylalanine. L-Phenylalanine + 2-Oxoglutarate <=> Phenylpyruvate + L-Glutamate (R00694, EC 2.6.1.1, 2.6.1.9). Catalysed by aspartate aminotransferase: BSY19_3696; histidinol-phosphate aminotransferase: hisC.
  Prephenate => 3-(4-Hydroxyphenyl)pyruvate. Prephenate + NAD+ <=> 3-(4-Hydroxyphenyl)pyruvate + CO2 + NADH + H+ (R01728, EC 1.3.1.12). Catalysed by cyclohexadieny/prephenate dehydrogenase: BSY19_1383; prephenate dehydrogenase: BSY19_3655.
  3-(4-Hydroxyphenyl)pyruvate => L-Tyrosine. L-Tyrosine + 2-Oxoglutarate <=> 3-(4-Hydroxyphenyl)pyruvate + L-Glutamate (R00734, EC 2.6.1.1, 2.6.1.9). Catalysed by aspartate aminotransferase: BSY19_3696; histidinol-phosphate aminotransferase: hisC.
  L-Arogenate => L-Tyrosine. L-Arogenate + NAD+ <=> L-Tyrosine + CO2 + NADH + H+ (R00732, EC 1.3.1.43). Catalysed by cyclohexadieny/prephenate dehydrogenase: BSY19_1383.
  L-Arogenate => L-Phenylalanine. L-Arogenate <=> L-Phenylalanine + H2O + CO2 (R00691, EC 4.2.1.51). Catalysed by prephenate dehydratase: BSY19_1345.
  D-Ribose 5-phosphate => 5-Phospho-alpha-D-ribose 1-diphosphate. ATP + D-Ribose 5-phosphate <=> AMP + 5-Phospho-alpha-D-ribose 1-diphosphate (R01049, EC 2.7.6.1). Catalysed by ribose-phosphate pyrophosphokinase: prs (BSY19_3782).
  3-Methyl-2-oxobutanoic acid => alpha-Isopropylmalate. alpha-Isopropylmalate + CoA <=> Acetyl-CoA + 3-Methyl-2-oxobutanoic acid + H2O (R01213, EC 2.3.3.13). Catalysed by 2-isopropylmalate synthase: BSY19_1987, leuA (BSY19_3459).
  alpha-Isopropylmalate => (2R,3S)-3-Isopropylmalate. (2R,3S)-3-Isopropylmalate <=> alpha-Isopropylmalate (R10170, EC 4.2.1.33). Catalysed by 3-isopropylmalate/(R)-2-methylmalate dehydratase large subunit: leuC; 3-isopropylmalate/(R)-2-methylmalate dehydratase small subunit: leuD.
  (2R,3S)-3-Isopropylmalate => 4-Methyl-2-oxopentanoate. (2R,3S)-3-Isopropylmalate + NAD+ <=> 4-Methyl-2-oxopentanoate + CO2 + NADH + H+ (R10052, EC 1.1.1.85). Catalysed by 3-isopropylmalate dehydrogenase: leuB.
  L-Aspartate <=> Oxaloacetate. L-Aspartate + 2-Oxoglutarate <=> Oxaloacetate + L-Glutamate (R00355, EC 2.6.1.1). Catalysed by aspartate aminotransferase: BSY19_3696.
  L-Glutamate => L-Glutamine. ATP + L-Glutamate + Ammonia <=> ADP + Orthophosphate + L-Glutamine (R00253, EC 6.3.1.2). Catalysed by glutamine synthetase: glnA (BSY19_2667).
  L-Glutamine => L-Glutamate. 2 L-Glutamate + NADP+ <=> L-Glutamine + 2-Oxoglutarate + NADPH + H+ (R00114, EC 1.4.1.13). Catalysed by glutamate synthase (NADPH) large chain: BSY19_4311; glutamate synthase (NADPH) small chain: gltD (BSY19_4310).
  L-Threonine <=> Glycine. L-Threonine <=> Glycine + Acetaldehyde (R00751, EC 4.1.2.48). Catalysed by threonine aldolase: BSY19_4313.
  Glycine <=> L-Serine. 5,10-Methylenetetrahydrofolate + Glycine + H2O <=> Tetrahydrofolate + L-Serine (R00945, EC 2.1.2.1). Catalysed by glycine hydroxymethyltransferase: BSY19_2203, BSY19_3265.
  L-Serine => Pyruvate. L-Serine <=> Pyruvate + Ammonia (R00220, EC 4.3.1.19). Catalysed by threonine dehydratase: BSY19_1298, BSY19_1433, ilvA, BSY19_4421.
  L-Ornithine => L-Proline. L-Ornithine <=> L-Proline + Ammonia (R00671, EC 4.3.1.12). Catalysed by ornithine cyclodeaminase: BSY19_2010.
  (S)-1-Pyrroline-5-carboxylate => L-Proline. L-Proline + NAD+ <=> (S)-1-Pyrroline-5-carboxylate + NADH + H+ (R01248, EC 1.5.1.2). Catalysed by pyrroline-5-carboxylate reductase: proC.
  O-Phospho-L-serine => L-Cysteine. O-Phospho-L-serine + Hydrogen sulfide <=> L-Cysteine + Orthophosphate (R07274, EC 2.5.1.47). Catalysed by cysteine synthase: BSY19_1698, cysK.
  L-Histidinol => L-Histidine. L-Histidinol + 2 NAD+ + H2O <=> L-Histidine + 2 NADH + 2 H+ (R01158, EC 1.1.1.23). Catalysed by histidinol dehydrogenase: hisD.
  L-Leucine <=> 4-Methyl-2-oxopentanoate. L-Leucine + 2-Oxoglutarate <=> 4-Methyl-2-oxopentanoate + L-Glutamate (R01090, EC 2.6.1.42). Catalysed by branched-chain amino acid aminotransferase: BSY19_1646, ilvE.

Modules complete in this genome:
  Valine/isoleucine biosynthesis, pyruvate => valine / 2-oxobutanoate => isoleucine (M00019)
  Serine biosynthesis, glycerate-3P => serine (M00020)
  Cysteine biosynthesis, serine => cysteine (M00021)
  Shikimate pathway, phosphoenolpyruvate + erythrose-4P => chorismate (M00022)
  Tryptophan biosynthesis, chorismate => tryptophan (M00023)
  Histidine biosynthesis, PRPP => histidine (M00026)
  Ornithine biosynthesis, glutamate => ornithine (M00028)
  Citrate cycle, first carbon oxidation, oxaloacetate => 2-oxoglutarate (M00010)
  Glycolysis, core module involving three-carbon compounds (M00002)
  PRPP biosynthesis, ribose-5P => PRPP (M00005)
  Pentose phosphate pathway, non-oxidative phase, fructose-6P => ribose-5P (M00007)
  Proline biosynthesis, glutamate => proline (M00015)
  Lysine biosynthesis, succinyl-DAP pathway, aspartate => lysine (M00016)
  Methionine biosynthesis, aspartate => homoserine => methionine (M00017)
  Threonine biosynthesis, aspartate => homoserine => threonine (M00018)
  Isoleucine biosynthesis, threonine => 2-oxobutanoate => isoleucine (M00570)
  Leucine biosynthesis, 2-oxoisovalerate => 2-oxoisocaproate (M00432)
  Arginine biosynthesis, ornithine => arginine (M00844)
